One subsystem of B_fragilis_NCTC9343 (cumbof/muODE), a genome-scale metabolic model of an organism or community that the file does not name: 5 reactions and 4 genes.

1. Glycerone phosphate phosphohydrolase (alkaline optimum), EC 3.1.3.2, 3.1.3.1
   H2O + Glycerone-phosphate -> Phosphate + Glycerone  (cytosol)
   Genes: NC_003228_3_3208 or NC_003228_3_3957 or NC_003228_3_4255 or NC_003228_3_939

2. thiamin monophosphate phosphohydrolase, EC 3.1.3.2, 3.1.3.1
   H2O + Thiamine phosphate -> Phosphate + Thiamin  (cytosol)
   Genes: NC_003228_3_3208 or NC_003228_3_3957 or NC_003228_3_4255 or NC_003228_3_939

3. 4-Nitrophenyl phosphate phosphohydrolase, EC 3.1.3.2, 3.1.3.1
   H2O + 4-Nitrophenyl phosphate -> Phosphate + PNP  (cytosol)
   Genes: NC_003228_3_3208 or NC_003228_3_3957 or NC_003228_3_4255 or NC_003228_3_939

4. 2-Amino-4-hydroxy-6-(erythro-1,2,3-trihydroxypropyl) dihydropteridine triphosphate phosphohydrolase (alkaline optimum), EC 3.1.3.2, 3.1.3.1
   3 H2O + 7,8-Dihydroneopterin 3'-triphosphate -> 2 H+ + 3 Phosphate + Dihydroneopterin  (cytosol)
   Genes: NC_003228_3_3208 or NC_003228_3_3957 or NC_003228_3_4255 or NC_003228_3_939

5. alkaline phosphatase, EC 3.1.3.2, 3.1.3.1
   H2O + ethylphosphate -> Phosphate + Ethanol  (cytosol)
   Genes: NC_003228_3_3208 or NC_003228_3_3957 or NC_003228_3_4255 or NC_003228_3_939

Subsystem: diethylphosphate degradation